Path2Models BMID000000140502: Selenocompound metabolism
Organism: Streptococcus thermophilus (strain ATCC BAA-491 / LMD-9)
9 reactions and 10 genes.
The model assigns no subsystems; reactions are grouped by the KEGG pathway of their KEGG reaction, so a group may be only a fragment of its pathway. Arrows are two-way because the pipeline did not curate directions.

1. Hydrogen selenide:NADP+ oxidoreductase (MNXR15372_i), EC 1.8.1.2, 1.8.1.9
   2 H(+) + 3 H2O + 3 NADP(+) + hydrogen selenide ⇌ 5 H(+) + selenous acid + 3 NADPH  (intracellular)
   Genes: STER_1382 or STER_1615

2. Selenomethionine:tRNAMet ligase (AMP-forming) (MNXR59708_i), EC 6.1.1.10
   diphosphate(3-) + AMP + Sem-tRNA(Met) ⇌ L-selenomethionine + ATP + tRNA(Met)  (intracellular)
   Genes: STER_0485

3. 5-methyltetrahydropteroyltri-L-glutamate:L-selenohomocysteine Se-methyltransferase (MNXR61122_i), EC 2.1.1.13, 2.1.1.14
   5 H(+) + L-selenomethionine + tetrahydropteroyltri-L-glutamate(4-) ⇌ 5 H(+) + selenohomocysteine + 5-methyltetrahydropteroyltri-L-glutamate(4-)  (intracellular)
   Genes: STER_0831 or MetaCyc_GJ9F_831_MONOMER

4. Selenocystathionine L-homocysteine-lyase (deaminating) (MNXR15847_i), EC 4.4.1.8
   2 H(+) + NH4(+) + pyruvate + selenohomocysteine ⇌ 2 H(+) + L-selenocystathionine + H2O  (intracellular)
   Genes: STER_0391 or STER_0886 or MetaCyc_GJ9F_886_MONOMER

5. O-phosphorylhomoserine:selenocysteine Se-(3-amino-3-carboxypropyl)transferase (MNXR15849_i), EC 2.5.1.-, 2.5.1.48
   H(+) + O-phosphonato-L-homoserine(2-) + L-selenocysteine zwitterion ⇌ H(+) + L-selenocystathionine + phosphate  (intracellular)
   Genes: STER_0390

6. O4-succinyl-L-homoserine:L-selenocysteine Se-(3-amino-3-carboxypropyl)transferase (MNXR11613_i), EC 2.5.1.48
   H(+) + L-selenocystathionine + succinate(2-) ⇌ L-selenocysteine zwitterion + O-succinyl-L-homoserinate(1-)  (intracellular)
   Genes: STER_0390

7. L-selenocysteine selenide-lyase (L-alanine-forming) (MNXR57189_i), EC 4.4.1.16
   H(+) + L-alanine zwitterion + an oxidized electron acceptor + hydrogen selenide ⇌ AH2 + L-selenocysteine zwitterion  (intracellular)
   Genes: STER_0220

8. Se-methyl-L-selenocysteine methaneselenol-lyase (deaminating; pyruvate-forming) (MNXR61123_i), EC 4.4.1.16
   H2O + Se-methyl-L-selenocysteine zwitterion ⇌ NH4(+) + pyruvate + methylselenol  (intracellular)
   Genes: STER_0220

9. methaneselenol:NADP+ oxidoreductase (MNXR61128_i), EC 1.8.1.9
   2 H2O + 2 NADP(+) + methylselenol ⇌ 2 H(+) + Methylselenic acid + 2 NADPH  (intracellular)
   Genes: STER_1382 or STER_1615